One subsystem of Oscillatoria-nigro-viridis (paromita98/RECONSTRUCTION-OF-GENOME-SCALE-METABOLIC-MODEL), a genome-scale metabolic model of an organism or community that the file does not name: 3 reactions and 1 gene.

- L-Serine -> NH3 + Pyruvate in the cytosol. L-serine ammonia-lyase (EC 4.3.1.19, 4.2.1.16), no gene assigned.
- H2O + GSH -> L-Glutamate + Cys-Gly in the cytosol. glutathione gamma-glutamylaminopeptidase (EC 3.4.19.13), no gene assigned.
- L-Threonine -> NH3 + 2-Oxobutyrate in the cytosol. L-threonine ammonia-lyase (2-oxobutanoate-forming) (EC 4.3.1.19, 4.2.1.16), encoded by NC_019729_1_4541180_4542703.

Subsystem: hypoglycin biosynthesis